fatty acid elongation -- saturated in an organism or community that the file does not name
Subsystem of filtered-Reactions.tbl (DriesClose/Validation-PaRMMoSaHN), a genome-scale metabolic model of an organism or community that the file does not name. It holds 50 reactions and 6 genes.

reaction | equation | compartment | EC | gene rule | PMID
rxn05324_c0: Dodecanoyl-[acyl-carrier protein]:malonyl-CoA C-acyltransferase(decarboxylating, oxoacyl- and enoyl-reducing) | H+ + NADH + (2E)-Dodecenoyl-[acp] → NAD + Dodecanoyl-ACP | cytosol | 1.3.1.9 | EABAIN_02770 or EABAIN_03965 | -
rxn05345_c0: dodecanoyl-[acyl-carrier-protein]:malonyl-[acyl-carrier-protein] C-acyltransferase (decarboxylating) | H+ + Dodecanoyl-ACP + Malonyl-acyl-carrierprotein- → CO2 + 3-oxotetradecanoyl-acp + ACP | cytosol | 2.3.1.180 | EABAIN_03965 or EABAIN_04180 or EABAIN_04200 | -
rxn05329_c0: (3R)-3-Hydroxybutanoyl-[acyl-carrier-protein] hydro-lyase | (R)-3-Hydroxybutanoyl-[acyl-carrier protein] → H2O + But-2-enoyl-[acyl-carrier protein] | cytosol | 4.2.1.59, 4.2.1.58, 4.2.1.60, 4.2.1.61 | EABAIN_02765 or EABAIN_04210 | -
rxn05322_c0: Butyryl-[acyl-carrier protein]:malonyl-CoA C-acyltransferase(decarboxylating, oxoacyl- and enoyl-reducing) | H+ + NADH + But-2-enoyl-[acyl-carrier protein] → NAD + Butyryl-ACP | cytosol | 1.3.1.9 | EABAIN_02770 or EABAIN_03965 | -
rxn05346_c0: butyryl-[acyl-carrier protein]:malonyl-[acyl-carrier-protein] C-acyltransferase (decarboxylating) | H+ + Butyryl-ACP + Malonyl-acyl-carrierprotein- → CO2 + 3-Oxohexanoyl-[acp] + ACP | cytosol | 2.3.1.180 | EABAIN_03965 or EABAIN_04180 or EABAIN_04200 | -
rxn07981_c0: 3-hydroxyacyl-[acyl-carrier-protein] dehydratase (n-C4:0) | (R)-3-Hydroxyacyl-[acyl-carrier protein] ⇌ H2O + But-2-enoyl-[acyl-carrier protein] | cytosol | 4.2.1.59, 4.2.1.58, 4.2.1.60, 4.2.1.61 | EABAIN_02765 or EABAIN_04210 | -
rxn05330_c0: (3R)-3-Hydroxybutanoyl-[acyl-carrier-protein] hydro-lyase | D-3-Hydroxyhexanoyl-[acp] ⇌ H2O + (2E)-Hexenoyl-[acp] | cytosol | 4.2.1.59, 4.2.1.58, 4.2.1.60, 4.2.1.61 | EABAIN_02765 or EABAIN_03965 or EABAIN_04210 | -
rxn05326_c0: Hexanoyl-[acyl-carrier protein]:malonyl-CoA C-acyltransferase(decarboxylating, oxoacyl- and enoyl-reducing) | H+ + NADH + (2E)-Hexenoyl-[acp] → NAD + Hexanoyl-ACP | cytosol | 1.3.1.9 | EABAIN_02770 or EABAIN_03965 | -
rxn05350_c0: hexanoyl-[acyl-carrier protein]:malonyl-[acyl-carrier-protein] C-acyltransferase (decarboxylating) | H+ + Hexanoyl-ACP + Malonyl-acyl-carrierprotein- → CO2 + 3-oxooctanoyl-acp + ACP | cytosol | 2.3.1.180 | EABAIN_03965 or EABAIN_04180 or EABAIN_04200 | -
rxn05357_c0: Hexanoyl-[acyl-carrier protein]:oxoacyl- and enoyl-reducing and thioester-hydrolysing) | H+ + NADPH + (2E)-Hexenoyl-[acp] → NADP + Hexanoyl-ACP | cytosol | 1.3.1.10, 1.3.1.104, 1.3.1.39 | EABAIN_02770 or EABAIN_03965 | -
rxn05332_c0: (3R)-3-Hydroxypalmitoyl-[acyl-carrier-protein] hydro-lyase | R-3-hydroxypalmitoyl-acyl-carrierprotein- ⇌ H2O + (2E)-Hexadecenoyl-[acp] | cytosol | 4.2.1.59, 4.2.1.58, 4.2.1.60, 4.2.1.61 | EABAIN_02765 or EABAIN_03965 or EABAIN_04210 | -
rxn05328_c0: Hexadecanoyl-[acyl-carrier protein]:malonyl-CoA C-acyltransferase(decarboxylating, oxoacyl- and enoyl-reducing) | H+ + NADH + (2E)-Hexadecenoyl-[acp] → NAD + hexadecanoyl-acp | cytosol | 1.3.1.9 | EABAIN_02770 or EABAIN_03965 | -
rxn08392_c0: trans hexadecenoyl-[acp] reductase | H+ + NADH + (2E)-Hexadecenoyl-[acp] → NAD + Palmitoyl-ACP | cytosol | 1.3.1.9 | EABAIN_02770 | -
rxn08001_c0: 3-oxoacyl-[acyl-carrier-protein] synthase (n-C18:0) | H+ + Malonyl-acyl-carrierprotein- + Palmitoyl-ACP → CO2 + ACP + 3-Oxooctadecanoyl-[acyl-carrier protein] | cytosol | 2.3.1.179, 2.3.1.41 | EABAIN_04200 | -
rxn08393_c0: trans hexadecenoyl-[acp] reductase (NADPH, B-specific) | H+ + NADPH + (2E)-Hexadecenoyl-[acp] ⇌ NADP + Palmitoyl-ACP | cytosol | 1.3.1.10, 1.3.1.104, 1.3.1.39 | EABAIN_02770 | -
rxn05333_c0: (3R)-3-Hydroxybutanoyl-[acyl-carrier-protein] hydro-lyase | (R)-3-Hydroxydecanoyl-[acyl-carrier protein] ⇌ H2O + (2E)-Decenoyl-[acp] | cytosol | 4.2.1.59, 4.2.1.58, 4.2.1.60, 4.2.1.61 | EABAIN_02765 or EABAIN_03965 or EABAIN_04210 | -
rxn05327_c0: Decanoyl-[acyl-carrier protein]:malonyl-CoA C-acyltransferase(decarboxylating, oxoacyl- and enoyl-reducing) | H+ + NADH + (2E)-Decenoyl-[acp] → NAD + Decanoyl-ACP | cytosol | 1.3.1.9 | EABAIN_02770 or EABAIN_03965 | -
rxn05348_c0: Decanoyl-[acyl-carrier protein]:malonyl-[acyl-carrier-protein] C-acyltransferase (decarboxylating) | H+ + Decanoyl-ACP + Malonyl-acyl-carrierprotein- → CO2 + 3-oxododecanoyl-acp + ACP | cytosol | 2.3.1.180 | EABAIN_03965 or EABAIN_04180 or EABAIN_04200 | -
rxn05334_c0: (3R)-3-Hydroxybutanoyl-[acyl-carrier-protein] hydro-lyase | (R)-3-Hydroxyoctanoyl-[acyl-carrier protein] → H2O + (2E)-Octenoyl-[acp] | cytosol | 4.2.1.59, 4.2.1.58, 4.2.1.60, 4.2.1.61 | EABAIN_02765 or EABAIN_03965 or EABAIN_04210 | -
rxn05325_c0: Octanoyl-[acyl-carrier protein]:malonyl-CoA C-acyltransferase(decarboxylating, oxoacyl- and enoyl-reducing) | H+ + NADH + (2E)-Octenoyl-[acp] → NAD + Octanoyl-ACP | cytosol | 1.3.1.9 | EABAIN_02770 or EABAIN_03965 | -
rxn05343_c0: Octanoyl-[acyl-carrier protein]:malonyl-[acyl-carrier-protein] C-acyltransferase (decarboxylating) | H+ + Octanoyl-ACP + Malonyl-acyl-carrierprotein- → CO2 + 3-oxodecanoyl-acp + ACP | cytosol | 2.3.1.180 | EABAIN_03965 or EABAIN_04180 or EABAIN_04200 | -
rxn05352_c0: Octanoyl-[acyl-carrier protein]:malonyl-CoA C-acyltransferase(decarboxylating, oxoacyl- and enoyl-reducing and thioester-hydrolysing) | H+ + NADPH + (2E)-Octenoyl-[acp] → NADP + Octanoyl-ACP | cytosol | 1.3.1.10, 1.3.1.104, 1.3.1.39 | EABAIN_02770 or EABAIN_03965 | -
rxn05335_c0: (3R)-3-Hydroxypalmitoyl-[acyl-carrier-protein] hydro-lyase | HMA ⇌ H2O + (2E)-Tetradecenoyl-[acp] | cytosol | 4.2.1.59, 4.2.1.58, 4.2.1.60, 4.2.1.61 | EABAIN_02765 or EABAIN_03965 or EABAIN_04210 | -
rxn05323_c0: Tetradecanoyl-[acyl-carrier protein]:malonyl-CoA C-acyltransferase(decarboxylating, oxoacyl- and enoyl-reducing) | H+ + NADH + (2E)-Tetradecenoyl-[acp] → NAD + Myristoyl-ACP | cytosol | 1.3.1.9 | EABAIN_02770 or EABAIN_03965 | -
rxn05344_c0: Tetradecanoyl-[acyl-carrier protein]:malonyl-[acyl-carrier-protein] C-acyltransferase (decarboxylating) | H+ + Myristoyl-ACP + Malonyl-acyl-carrierprotein- → CO2 + 3-oxohexadecanoyl-acp + ACP | cytosol | 2.3.1.180 | EABAIN_03965 or EABAIN_04180 or EABAIN_04200 | -
rxn05355_c0: Dodecanoyl-[acyl-carrier protein]: malonyl-CoA C-acyltransferase(decarboxylating, oxoacyl- and enoyl-reducing and thioester-hydrolysing) | H+ + NADPH + (2E)-Dodecenoyl-[acp] → NADP + Dodecanoyl-ACP | cytosol | 1.3.1.10, 1.3.1.104, 1.3.1.39 | EABAIN_02770 or EABAIN_03965 | -
rxn05994_c0: acyl-[acyl-carrier-protein]:NAD+ oxidoreductase | H+ + NADH + trans-2,3-Dehydroacyl-[acyl-carrier protein] → NAD + Acyl-[acyl-carrier protein] | cytosol | 1.3.1.9 | EABAIN_02770 | -
rxn05995_c0: Acyl-[acyl-carrier protein]:NADP+ oxidoreductase (A-specific) | H+ + NADPH + trans-2,3-Dehydroacyl-[acyl-carrier protein] → NADP + Acyl-[acyl-carrier protein] | cytosol | 1.3.1.10, 1.3.1.104, 1.3.1.39 | EABAIN_02770 | -
rxn06698_c0: (3R)-3-Hydroxypalmitoyl-[acyl-carrier protein] hydro-lyase | R-3-hydroxypalmitoyl-acyl-carrierprotein- ⇌ H2O + 2-Hexadecenoyl-[acyl-carrier protein] | cytosol | 4.2.1.59, 4.2.1.58, 4.2.1.60, 4.2.1.61 | EABAIN_02765 or EABAIN_04210 | -
rxn07579_c0: rxn07579 | H+ + NADH + (2E)-Octadecenoyl-[acp] → NAD + Stearoyl-[acyl-carrier protein] | cytosol | 1.3.1.9 | EABAIN_02770 | -
rxn07976_c0: 3-hydroxyacyl-[acyl-carrier-protein] dehydratase (n-C12:1) | (R)-3-hydroxy-cis-dodec-5-enoyl-[acyl-carrier protein] → H2O + trans-3-cis-5-dodecenoyl-[acyl-carrier protein] | cytosol | 4.2.1.59, 4.2.1.58, 4.2.1.60, 4.2.1.61 | EABAIN_02765 or EABAIN_04210 | -
rxn08386_c0: enoyl-[acyl-carrier-protein] reductase (NADH) (n-C12:1) | H+ + NADH + trans-3-cis-5-dodecenoyl-[acyl-carrier protein] ⇌ NAD + cis-dodec-5-enoyl-[acyl-carrier protein] | cytosol | 1.3.1.9 | EABAIN_02770 | -
rxn07998_c0: 3-oxoacyl-[acyl-carrier-protein] synthase (n-C14:1) | H+ + Malonyl-acyl-carrierprotein- + cis-dodec-5-enoyl-[acyl-carrier protein] → CO2 + ACP + 3-oxo-cis-myristol-7-eoyl-[acyl-carrier protein] | cytosol | 2.3.1.179, 2.3.1.41 | EABAIN_04200 | -
rxn07977_c0: 3-hydroxyacyl-[acyl-carrier-protein] dehydratase (n-C14:1) | (R)-3-hydroxy-cis-myristol-7-eoyl-[acyl-carrier protein] → H2O + trans-3-cis-7-myristoleoyl-[acyl-carrier protein] | cytosol | 4.2.1.59, 4.2.1.58, 4.2.1.60, 4.2.1.61 | EABAIN_02765 or EABAIN_04210 | -
rxn08390_c0: enoyl-[acyl-carrier-protein] reductase (NADH) (n-C14:1) | H+ + NADH + trans-3-cis-7-myristoleoyl-[acyl-carrier protein] ⇌ NAD + Tetradecenoyl-ACP | cytosol | 1.3.1.9 | EABAIN_02770 | -
rxn08000_c0: 3-oxoacyl-[acyl-carrier-protein] synthase (n-C16:1) | H+ + Malonyl-acyl-carrierprotein- + Tetradecenoyl-ACP → CO2 + ACP + 3-oxo-cis-palm-9-eoyl-[acyl-carrier protein] | cytosol | 2.3.1.179, 2.3.1.41 | EABAIN_04200 | -
rxn07978_c0: 3-hydroxyacyl-[acyl-carrier-protein] dehydratase (n-C16:1) | (R)-3-hydroxy-cis-palm-9-eoyl-[acyl-carrier protein] → H2O + trans-3-cis-9-palmitoleoyl-[acyl-carrier protein] | cytosol | 4.2.1.59, 4.2.1.58, 4.2.1.60, 4.2.1.61 | EABAIN_02765 or EABAIN_04210 | -
rxn08394_c0: enoyl-[acyl-carrier-protein] reductase (NADH) (n-C16:1) | H+ + NADH + trans-3-cis-9-palmitoleoyl-[acyl-carrier protein] ⇌ NAD + Hexadecenoyl-ACP | cytosol | 1.3.1.9 | EABAIN_02770 | -
rxn08002_c0: 3-oxoacyl-[acyl-carrier-protein] synthase (n-C18:1) | H+ + Malonyl-acyl-carrierprotein- + Hexadecenoyl-ACP → CO2 + ACP + 3-oxo-cis-vacc-11-enoyl-[acyl-carrier protein] | cytosol | 2.3.1.179, 2.3.1.41 | EABAIN_04200 | -
rxn07979_c0: 3-hydroxyacyl-[acyl-carrier-protein] dehydratase (n-C18:0) | R-3-Hydroxyoctadecanoyl-acyl-carrierprotein- → H2O + trans-octadec-2-enoyl-[acyl-carrier protein] | cytosol | 4.2.1.59, 4.2.1.58, 4.2.1.60, 4.2.1.61 | EABAIN_02765 or EABAIN_04210 | -
rxn07980_c0: 3-hydroxyacyl-[acyl-carrier-protein] dehydratase (n-C18:1) | (R)-3-hydroxy-cis-vacc-11-enoyl-[acyl-carrier protein] → H2O + trans-3-cis-11-vacceoyl-[acyl-carrier protein] | cytosol | 4.2.1.59, 4.2.1.58, 4.2.1.60, 4.2.1.61 | EABAIN_02765 or EABAIN_04210 | -
rxn08398_c0: enoyl-[acyl-carrier-protein] reductase (NADH) (n-C18:1) | H+ + NADH + trans-3-cis-11-vacceoyl-[acyl-carrier protein] ⇌ NAD + Octadecenoyl-ACP | cytosol | 1.3.1.9 | EABAIN_02770 | -
rxn07997_c0: 3-oxoacyl-[acyl-carrier-protein] synthase (n-C12:1) | H+ + Malonyl-acyl-carrierprotein- + cis-dec-3-enoyl-[acyl-carrier protein] → CO2 + ACP + 3-oxo-cis-dodec-5-enoyl-[acyl-carrier protein] | cytosol | 2.3.1.179, 2.3.1.41 | EABAIN_04200 | -
rxn13667_c0: b-ketoacyl synthetase (Iso-C14:0) | 12 H+ + 8 NADPH + 4 Malonyl-acyl-carrierprotein- + Iso-C6:0 ACP → 4 H2O + 4 CO2 + 8 NADP + 4 ACP + Iso-C14:0 ACP | cytosol | 2.3.1.179, 2.3.1.41 | EABAIN_04200 | -
rxn13668_c0: b-ketoacyl synthetase (Iso-C15:0) | 12 H+ + 8 NADPH + 4 Malonyl-acyl-carrierprotein- + Iso-C7:0 ACP → 4 H2O + 4 CO2 + 8 NADP + 4 ACP + iso-C15:0 ACP | cytosol | 2.3.1.179, 2.3.1.41 | EABAIN_04200 | -
rxn13669_c0: b-ketoacyl synthetase (C15:0) | 15 H+ + 10 NADPH + 5 Malonyl-acyl-carrierprotein- + Fatty Acid (n-C5:0 ACP) → 5 H2O + 5 CO2 + 10 NADP + 5 ACP + pentadecanoyl-ACP (n-C15:0ACP) | cytosol | 2.3.1.179, 2.3.1.41 | EABAIN_04200 | -
rxn13671_c0: b-ketoacyl synthetase (Iso-C16:0) | 15 H+ + 10 NADPH + 5 Malonyl-acyl-carrierprotein- + Iso-C6:0 ACP → 5 H2O + 5 CO2 + 10 NADP + 5 ACP + Iso-C16:0 ACP | cytosol | 2.3.1.179, 2.3.1.41 | EABAIN_04200 | -
rxn13673_c0: b-ketoacyl synthetase (C17:0) | 18 H+ + 12 NADPH + 6 Malonyl-acyl-carrierprotein- + Fatty Acid (n-C5:0 ACP) → 6 H2O + 6 CO2 + 12 NADP + 6 ACP + heptadecanoyl-ACP (n-C17:0ACP) | cytosol | 2.3.1.179, 2.3.1.41 | EABAIN_04200 | -
rxn27984_c0: MALONYL-ACPDECARBOX-RXN | H+ + Malonyl-acyl-carrierprotein- → CO2 + Acetyl-ACP | cytosol | 2.3.1.179, 2.3.1.41 | EABAIN_04200 | -
rxn05347_c0: Acyl-[acyl-carrier-protein]:malonyl-[acyl-carrier-protein] C-acyltransferase (decarboxylating) | H+ + Malonyl-acyl-carrierprotein- + Acetyl-ACP → CO2 + Acetoacetyl-ACP + ACP | cytosol | 2.3.1.180 | EABAIN_03965 or EABAIN_04180 or EABAIN_04200 | -

Genes: EABAIN_02770, EABAIN_03965, EABAIN_02765, EABAIN_04210, EABAIN_04180, EABAIN_04200